Carbon fixation pathways in prokaryotes in Geobacillus sp. (strain Y412MC61)
Subsystem of Path2Models BMID000000141222, a genome-scale metabolic model of Geobacillus sp. (strain Y412MC61). It holds 30 reactions and 86 genes.
The model assigns no subsystems; reactions are grouped by the KEGG pathway of their KEGG reaction, so a group may be only a fragment of its pathway. Arrows are two-way because the pipeline did not curate directions.

1. Succinate:CoA ligase (ADP-forming) (MNXR4958_i), EC 6.2.1.4, 6.2.1.5
   ADP + phosphate + succinyl-CoA(5-) ⇌ CoA + succinate(2-) + ATP  (intracellular)
   Genes: GYMC61_1992 or GYMC61_1993
   KEGG R00405

2. Succinate:(acceptor) oxidoreductase (MNXR55430_i), EC 1.3.5.1, 1.3.99.1
   H(+) + succinate(2-) + FAD ⇌ H(+) + FADH2 + fumarate(2-)  (intracellular)
   Genes: GYMC61_0843 or GYMC61_0844 or GYMC61_0845
   KEGG R00408

3. (S)-malate hydro-lyase (fumarate-forming) (MNXR2338_i), EC 4.2.1.2
   H2O + fumarate(2-) ⇌ (S)-malate  (intracellular)
   Genes: GYMC61_1120 or GYMC61_1305 or MetaCyc_GI3L_1187_MONOMER
   KEGG R01082

4. (S)-malate:NAD+ oxidoreductase (MNXR3464_i), EC 1.1.1.299, 1.1.1.37, 1.1.1.38
   H(+) + NADH(2-) + oxaloacetate ⇌ NAD(+) + (S)-malate  (intracellular)
   Genes: GYMC61_0783 or MetaCyc_GI3L_835_MONOMER
   KEGG R00342

5. succinyl-CoA:malate CoA-transferase (MNXR14596_i), EC 2.8.3.-
   succinyl-CoA(5-) + (S)-malate ⇌ (S)-malyl-CoA + succinate(2-)  (intracellular)
   Genes: GYMC61_1992 or GYMC61_1993
   KEGG R00406

6. (S)-3-Hydroxybutanoyl-CoA:NAD+ oxidoreductase (MNXR2899_i), EC 1.1.1.157, 1.1.1.211, 1.1.1.35
   H(+) + NADH(2-) + acetoacetyl-CoA(4-) ⇌ (S)-3-hydroxybutanoyl-CoA(4-) + NAD(+)  (intracellular)
   Genes: GYMC61_3088 or GYMC61_2109 or GYMC61_2279 or GYMC61_2861 or GYMC61_3452
   KEGG R01975

7. (S)-3-Hydroxybutanoyl-CoA hydro-lyase (MNXR1863_i), EC 4.2.1.-, 4.2.1.116, 4.2.1.17, 4.2.1.55
   H2O + crotonoyl-CoA(4-) ⇌ (S)-3-hydroxybutanoyl-CoA(4-)  (intracellular)
   Genes: GYMC61_0829 or GYMC61_2280 or MetaCyc_GI3L_789_MONOMER or MetaCyc_GI3L_881_MONOMER or MetaCyc_GI3L_1972_MONOMER or MetaCyc_GI3L_2374_MONOMER or MetaCyc_GI3L_2538_MONOMER or MetaCyc_GI3L_2614_MONOMER or MetaCyc_GI3L_2856_MONOMER or MetaCyc_GI3L_2935_MONOMER or MetaCyc_GI3L_2969_MONOMER or MetaCyc_GI3L_2970_MONOMER
   KEGG R03026

8. 5-methyltetrahydrofolate:NAD+ oxidoreductase (MNXR3644_i), EC 1.5.1.20
   H(+) + NADH(2-) + (6R)-5,10-methylenetetrahydrofolate ⇌ 5-methyltetrahydrofolate(2-) + NAD(+)  (intracellular)
   Genes: MetaCyc_GI3L_1616_MONOMER
   KEGG R07168

9. isocitrate hydro-lyase (cis-aconitate-forming) (MNXR30609_i), EC 4.2.1.3
   H2O + cis-aconitate(3-) ⇌ isocitrate(3-)  (intracellular)
   Genes: GYMC61_2141
   KEGG R01900

10. Isocitrate:NADP+ oxidoreductase (decarboxylating) (MNXR31729_i), EC 1.1.1.42
   CO(2) + 2-oxoglutarate + NADPH ⇌ NADP(+) + isocitrate(3-)  (intracellular)
   Genes: GYMC61_0782
   KEGG R00267

11. 3-oxopropanoate:NADP+ oxidoreductase (CoA-malonylating) (MNXR8994_i), EC 1.2.1.-, 1.2.1.18, 1.2.1.75
   H(+) + malonyl-CoA(5-) + NADPH ⇌ CoA + 3-oxopropanoate + NADP(+)  (intracellular)
   Genes: GYMC61_2217 or GYMC61_2801
   KEGG R00740

12. 5,10-methylenetetrahydrofolate:NADP+ oxidoreductase (MNXR3642_i), EC 1.5.1.5
   (6R)-5,10-methylenetetrahydrofolate + NADP(+) ⇌ (6R)-5,10-methenyltetrahydrofolate + NADPH  (intracellular)
   Genes: GYMC61_0247 or MetaCyc_GI3L_282_MONOMER
   KEGG R01220

13. 5,10-Methenyltetrahydrofolate 5-hydrolase (decyclizing) (MNXR3641_i), EC 3.5.4.9, 6.3.4.3
   H2O + (6R)-5,10-methenyltetrahydrofolate ⇌ H(+) + 10-formyltetrahydrofolate(2-)  (intracellular)
   Genes: GYMC61_0247 or MetaCyc_GI3L_282_MONOMER
   KEGG R01655

14. Formate:tetrahydrofolate ligase (ADP-forming) (MNXR2319_i), EC 3.5.4.9, 6.3.4.3
   ATP + formate + (6S)-5,6,7,8-tetrahydrofolate ⇌ 10-formyltetrahydrofolate(2-) + ADP + phosphate  (intracellular)
   Genes: GYMC61_1138 or GYMC61_1139
   KEGG R00943

15. formate:NADP+ oxidoreductase (MNXR6148_i), EC 1.2.1.2, 1.2.1.43
   formate + NADP(+) ⇌ CO(2) + NADPH  (intracellular)
   Genes: GYMC61_1341 or MetaCyc_GI3L_1409_MONOMER
   KEGG R00134

16. 2-oxoglutarate:ferredoxin oxidoreductase (decarboxylating) (MNXR3972_i), EC 1.2.7.3
   2 H(+) + CO(2) + 2 reduced ferredoxin + succinyl-CoA(5-) ⇌ CoA + 2 oxidized ferredoxin + 2-oxoglutarate  (intracellular)
   Genes: GYMC61_2090 or GYMC61_2091 or GYMC61_0264 or GYMC61_1796 or GYMC61_1797 or GYMC61_1835
   KEGG R01197

17. pyruvate:ferredoxin 2-oxidoreductase (CoA-acetylating) (MNXR56605_i), EC 1.2.7.-, 1.2.7.1
   H(+) + CO(2) + reduced ferredoxin + acetyl-CoA(4-) ⇌ CoA + oxidized ferredoxin + pyruvate  (intracellular)
   Genes: GYMC61_0264 or GYMC61_1517 or GYMC61_1518 or GYMC61_1519 or GYMC61_1832 or GYMC61_1833 or GYMC61_1834 or GYMC61_1835 or GYMC61_2852 or GYMC61_2853 or GYMC61_3318 or GYMC61_3319 or GYMC61_3320
   KEGG R01196

18. Pyruvate:carbon-dioxide ligase (ADP-forming) (MNXR4112_i), EC 6.4.1.1
   pyruvate + ATP + bicarbonate ⇌ H(+) + oxaloacetate + ADP + phosphate  (intracellular)
   Genes: GYMC61_1852 or MetaCyc_GI3L_1945_MONOMER
   KEGG R00344

19. acetyl-CoA:oxaloacetate C-acetyltransferase [(pro-S)-carboxymethyl-forming, ADP-phosphorylating] (MNXR389_i), EC 2.3.3.8, 4.1.3.6
   CoA + citrate + ATP ⇌ acetyl-CoA(4-) + oxaloacetate + ADP + phosphate  (intracellular)
   Genes: GYMC61_0781
   KEGG R00352

20. Acetate:CoA ligase (AMP-forming) (MNXR453_i), EC 6.2.1.1
   diphosphate(3-) + AMP + acetyl-CoA(4-) ⇌ CoA + acetate + ATP  (intracellular)
   Genes: GYMC61_0711 or GYMC61_0723 or GYMC61_0757 or MetaCyc_GI3L_763_MONOMER
   KEGG R00235

21. ATP:acetate phosphotransferase (MNXR390_i), EC 2.7.2.1, 2.7.2.15
   acetyl phosphate(2-) + ADP ⇌ acetate + ATP  (intracellular)
   Genes: GYMC61_0731 or MetaCyc_GI3L_783_MONOMER
   KEGG R00315

22. Acetyl-CoA:acetyl-CoA C-acetyltransferase (MNXR341_i), EC 2.3.1.16, 2.3.1.9
   CoA + acetoacetyl-CoA(4-) ⇌ 2 acetyl-CoA(4-)  (intracellular)
   Genes: GYMC61_2110 or GYMC61_2284 or GYMC61_2498 or GYMC61_3453
   KEGG R00238

23. acetyl-CoA:phosphate acetyltransferase (MNXR4502_i), EC 2.3.1.8
   CoA + acetyl phosphate(2-) ⇌ acetyl-CoA(4-) + phosphate  (intracellular)
   Genes: GYMC61_1751 or GYMC61_3472 or MetaCyc_GI3L_3589_MONOMER
   KEGG R00230

24. Acetyl-CoA:carbon-dioxide ligase (ADP-forming) (MNXR358_i), EC 6.4.1.2
   H(+) + malonyl-CoA(5-) + ADP + phosphate ⇌ acetyl-CoA(4-) + ATP + bicarbonate  (intracellular)
   Genes: GYMC61_0243 or GYMC61_0244 or GYMC61_0775 or GYMC61_0776 or GYMC61_2441 or GYMC61_2442
   KEGG R00742

25. Propanoyl-CoA:carbon-dioxide ligase (ADP-forming) (MNXR4384_i), EC 6.4.1.3
   H(+) + (S)-methylmalonyl-CoA(5-) + ADP + phosphate ⇌ ATP + bicarbonate + propionyl-CoA(4-)  (intracellular)
   Genes: GYMC61_0307
   KEGG R01859

26. phosphate:oxaloacetate carboxy-lyase (adding phosphate;phosphoenolpyruvate-forming) (MNXR4381_i), EC 4.1.1.31
   H(+) + oxaloacetate + phosphate ⇌ CO(2) + H2O + phosphoenolpyruvate  (intracellular)
   Genes: GYMC61_0658
   KEGG R00345

27. ATP:pyruvate,water phosphotransferase (MNXR4414_i), EC 2.7.9.2
   H2O + pyruvate + ATP ⇌ 2 H(+) + AMP + phosphoenolpyruvate + phosphate  (intracellular)
   Genes: GYMC61_0778 or GYMC61_3098
   KEGG R00199

28. citrate hydro-lyase (cis-aconitate-forming) (MNXR443_i), EC 4.2.1.3, 4.2.1.4
   H2O + cis-aconitate(3-) ⇌ citrate  (intracellular)
   Genes: GYMC61_2141 or MetaCyc_GI3L_2234_MONOMER
   KEGG R01325

29. (R)-Methylmalonyl-CoA CoA-carbonylmutase (MNXR3604_i), EC 5.4.99.2
   succinyl-CoA(5-) ⇌ (R)-methylmalonyl-CoA(5-)  (intracellular)
   Genes: GYMC61_0278 or GYMC61_0279 or GYMC61_3448
   KEGG R00833

30. Methylmalonyl-CoA epimerase (MNXR3601_i), EC 5.1.99.1
   (R)-methylmalonyl-CoA(5-) ⇌ (S)-methylmalonyl-CoA(5-)  (intracellular)
   Genes: GYMC61_0306
   KEGG R02765

Genes: GYMC61_0711, GYMC61_0723, GYMC61_0757, MetaCyc_GI3L_763_MONOMER, GYMC61_2090, GYMC61_2091, GYMC61_0264, GYMC61_1796, GYMC61_1797, GYMC61_1835, GYMC61_1992, GYMC61_1993, GYMC61_1120, GYMC61_1305, MetaCyc_GI3L_1187_MONOMER, GYMC61_2141, MetaCyc_GI3L_2234_MONOMER, GYMC61_0783, MetaCyc_GI3L_835_MONOMER, GYMC61_1852, MetaCyc_GI3L_1945_MONOMER, GYMC61_3088, GYMC61_2109, GYMC61_2279, GYMC61_2861, GYMC61_3452, GYMC61_0829, GYMC61_2280, MetaCyc_GI3L_789_MONOMER, MetaCyc_GI3L_881_MONOMER, MetaCyc_GI3L_1972_MONOMER, MetaCyc_GI3L_2374_MONOMER, MetaCyc_GI3L_2538_MONOMER, MetaCyc_GI3L_2614_MONOMER, MetaCyc_GI3L_2856_MONOMER, MetaCyc_GI3L_2935_MONOMER, MetaCyc_GI3L_2969_MONOMER, MetaCyc_GI3L_2970_MONOMER, GYMC61_2110, GYMC61_2284, GYMC61_2498, GYMC61_3453, GYMC61_0278, GYMC61_0279, GYMC61_3448, GYMC61_0306, GYMC61_0307, GYMC61_1751, GYMC61_3472, MetaCyc_GI3L_3589_MONOMER, GYMC61_0731, MetaCyc_GI3L_783_MONOMER, GYMC61_0782, GYMC61_0243, GYMC61_0244, GYMC61_0775, GYMC61_0776, GYMC61_2441, GYMC61_2442, GYMC61_2217, GYMC61_2801, GYMC61_0843, GYMC61_0844, GYMC61_0845, GYMC61_0247, MetaCyc_GI3L_282_MONOMER, GYMC61_1138, GYMC61_1139, GYMC61_1517, GYMC61_1518, GYMC61_1519, GYMC61_1832, GYMC61_1833, GYMC61_1834, GYMC61_2852, GYMC61_2853, GYMC61_3318, GYMC61_3319, GYMC61_3320, GYMC61_0781, GYMC61_0658, GYMC61_0778, GYMC61_3098, GYMC61_1341, MetaCyc_GI3L_1409_MONOMER, MetaCyc_GI3L_1616_MONOMER